SRR9206022.asm1 (Gibbons-Lab/2021_microbiome_course_data): Transport, ABC system
Organism: an organism or community that the file does not name
5 reactions and 4 genes.
The model file names no subsystems; reactions are grouped by the subsystem or pathway that their identifiers have in BiGG, VMH, KEGG or MetaCyc, so a group may be only a fragment of its pathway.

- 4-Aminobutanoate [periplasm] + ATP [cytosol] + H2O [cytosol] → 4-Aminobutanoate [cytosol] + ADP [cytosol] + H+ [cytosol] + Phosphate [cytosol]. GABA transport via ABC system  periplasm, encoded by k141_117_11.
- L-alanine-L-glutamate [periplasm] + ATP [cytosol] + H2O [cytosol] → L-alanine-L-glutamate [cytosol] + ADP [cytosol] + H+ [cytosol] + Phosphate [cytosol]. L Alaninylglutamate  LalaLglu  transport via ABC system  periplasm, encoded by k141_819_7.
- ATP [cytosol] + L-Carnosine [periplasm] + H2O [cytosol] → ADP [cytosol] + L-Carnosine [cytosol] + H+ [cytosol] + Phosphate [cytosol]. Carnosine transport via ABC system  periplasm, encoded by k141_819_7.
- ATP [cytosol] + H2O [cytosol] + Phenylacetaldehyde [periplasm] → ADP [cytosol] + H+ [cytosol] + Phenylacetaldehyde [cytosol] + Phosphate [cytosol]. Phenylacetaldehyde transport via ABC system  periplasm, encoded by k141_865_130.
- ATP [cytosol] + H2O [cytosol] + Urea [periplasm] → ADP [cytosol] + H+ [cytosol] + Phosphate [cytosol] + Urea [cytosol]. Urea transport via ABC system (periplasm), encoded by k141_65_124. Rhea 32803, 32804; MetaNetX MNXR105155.

Genes: k141_117_11, k141_819_7, k141_865_130, k141_65_124